AGORA2 Bifidobacterium pseudocatenulatum IPLA36007: Reactions with no subsystem
Organism: Bifidobacterium pseudocatenulatum IPLA36007
3 reactions and 6 genes.

1. ATP synthase (four protons for one ATP), EC 3.6.3.14
   ADP [cytosol] + 4 H+ [extracellular space] + phosphate [cytosol] => ATP [cytosol] + H2O [cytosol] + 3 H+ [cytosol]
   Genes: unknown genes and AW18_RS02055 and AW18_RS02050 and AW18_RS02060 and AW18_RS02045 and AW18_RS02040 and unknown genes

2. ferredoxin oxidoreductase, EC 1.18.1.2
   Reduced ferredoxin + NADP+ <=> Oxidized ferredoxin + H+ + NADPH  (cytosol)
   Genes: AW18_RS04270

3. bio1
   0.0079397 10-Formyltetrahydrofolate + 0.0079397 2-Demethylmenaquinone 8 + 0.0079397 5-Methyltetrahydrofolate + 0.0079397 acyl carrier protein + 0.0018061 Peptidoglycan polymer (n subunits) + 0.0079397 Adenosylcobalamin + 0.0018061 Anteisoheptadecanoyllipoteichoic acid (n=24), linked, unsubstituted + 0.0018061 Anteisoheptadecanoyllipoteichoic acid (n=24), linked, N-acetyl-D-glucosamine + 0.0018061 Anteisoheptadecanoyllipoteichoic acid (n=24), linked, D-alanine substituted + 0.0018061 Anteisoheptadecanoyllipoteichoic acid (n=24), linked, glucose substituted + 0.26756 L-alanine + 0.0079397 S-Adenosyl-L-methionine + 0.1934 L-arginine + 0.14833 L-asparagine + 0.14833 L-aspartate + 41.2914 ATP + 0.0079397 calcium(2+) + 0.0079397 Chloride + 0.0085871 cardiolipin (tetraoctadecanoyl, n-C18:0) + 0.0085871 cardiolipin (14-methyl-hexadecanoyl, anteiso-C17) + 0.0085871 cardiolipin (15-methyl-hexadecanoyl, iso-C17) + 0.0079397 CoA + 0.0079397 Co2+ + 0.026124 CTP + 0.0079397 Cu2+ + 0.056954 L-cysteine + 0.011743 dATP + 0.015129 dCTP + 0.015129 dGTP + DNA replication + 0.011743 dTTP + 0.0079397 FAD + 0.0079397 Fe2+ + 0.0079397 Fe3+ + 0.261 L-glutamine + 0.261 L-glutamate + 0.40933 Glycine + 0.0018061 glycerol teichoic acid (n=45), linked, unsubstituted + 0.0018061 glycerol teichoic acid (n=45), linked, D-ala substituted + 0.0018061 glycerol teichoic acid (n=45), linked, glucose substituted + 0.0079397 Reduced glutathione + 0.042403 GTP + 41.257 H+ + 0.081948 L-histidine + 0.0018061 Isoheptadecanoyllipoteichoic acid (n=24), linked, unsubstituted + 0.0018061 Isoheptadecanoyllipoteichoic acid (n=24), linked, N-acetyl-D-glucosamine + 0.0018061 Isoheptadecanoyllipoteichoic acid (n=24), linked, D-alanine substituted + 0.0018061 Isoheptadecanoyllipoteichoic acid (n=24), linked, glucose substituted + 0.27043 L-isoleucine + 0.0079397 potassium + 0.34746 L-leucine + 0.3237 L-lysine + 0.1135 L-methionine + 0.0079397 magnesium + 0.0079397 Mn2+ + 0.0079397 Menaquinone 8 + 0.0079397 NAD+ + 0.0079397 NADP+ + 0.0085871 phosphatidylethanolamine (dioctadecanoyl, n-C18:0) + 0.0085871 Phosphatidylethanolamine (14-methyl-hexadecanoyl, anteiso-C17) + 0.0085871 Phosphatidylethanolamine (15-methyl-hexadecanoyl, iso-C17) + 0.0085871 Phosphatidylglycerol (dioctadecanoyl, n-C18:0) + 0.0085871 Phosphatidylglycerol (14-methyl-hexadecanoyl, anteiso-C17) + 0.0085871 Phosphatidylglycerol (15-methyl-hexadecanoyl, iso-C17) + 0.17619 L-phenylalanine + 0.0079397 Protoheme + 0.16103 L-proline + Protein biosynthesis + 0.0079397 Putrescine + 0.0079397 Pyridoxal 5-phosphate + 0.0079397 Ubiquinone-8 + 0.0079397 Riboflavin + RNA transcription + 0.21675 L-serine + 0.0079397 Siroheme + 0.0079397 sulfate + 0.0079397 Spermidine + 0.0018061 Stearoyllipoteichoic acid (n=24), linked, unsubstituted + 0.0018061 Stearoyllipoteichoic acid (n=24), linked, N-acetyl-D-glucosamine + 0.0018061 Stearoyllipoteichoic acid (n=24), linked, D-alanine substituted + 0.0018061 Stearoyllipoteichoic acid (n=24), linked, glucose substituted + 0.0018061 minor teichoic acid (acetylgalactosamine glucose phosphate, n=30) + 0.0079397 5,6,7,8-Tetrahydrofolate + 0.0079397 Thiamine diphosphate + 0.18684 L-threonine + 0.054496 L-tryptophan + 0.11104 L-tyrosine + 0.0018061 Undecaprenyl diphosphate + 0.028225 UTP + 0.30772 L-valine + 0.0079397 Zinc => 0.0072242 Peptidoglycan polymer (n-1 subunits) + 41.257 ADP + 0.0079397 apoprotein + Produced biomass + 0.0079397 Cobinamide + 0.0079397 5,6-Dimethylbenzimidazole + 45.354 H2O + 41.2491 phosphate + 0.18489 Diphosphate  (cytosol)